One subsystem of iCZ946 (ecunha1996/model_analysis), a genome-scale metabolic model of an organism or community that the file does not name: 35 reactions and 20 genes.

reaction | equation | compartment | EC | gene rule | PMID
hydroxymethylglutaryl-coa lyase | Hydroxymethylglutaryl-CoA -> Acetoacetate + Acetyl-CoA + H+ | mitochondrion | 4.1.3.4 | - | -
succinyl-CoA:acetoacetate CoA-transferase | Acetoacetate + Succinyl-CoA <-> Acetoacetyl-CoA + H+ + Succinate | mitochondrion | 2.8.3.5 | maker_Scaffold_128-augustus-gene-0.125 | -
methylglutaconyl-coa hydratase | Hydroxymethylglutaryl-CoA <-> 3-Methylglutaconyl-CoA + H2O | mitochondrion | 4.2.1.18 | maker_Scaffold_555-augustus-gene-0.36 | -
hydroxymethylglutaryl-coa synthase | Acetoacetyl-CoA + Acetyl-CoA + H2O -> Coenzyme A + Hydroxymethylglutaryl-CoA | cytoplasm | 2.3.3.10 | genemark_Scaffold_6-abinit-gene-0.41 | -
2-oxoisovalerate dehydrogenase (acylating; 3-methyl-2-oxopentanoate), mitochondrial | (S)-3-Methyl-2-oxopentanoate + Coenzyme A + Nicotinamide adenine dinucleotide -> (S)-2-Methylbutanoyl-CoA + CO2 + Nicotinamide adenine dinucleotide - reduced | mitochondrion | 1.2.1.25 | (maker_Scaffold_814-augustus-gene-0.25) or (genemark_Scaffold_179-abinit-gene-0.24) or (maker_Scaffold_635-augustus-gene-0.162) | -
2-methylacyl-coa dehydrogenase, trans-2-Methylbut-2-enoyl-CoA forming | (S)-2-Methylbutanoyl-CoA + Flavin adenine dinucleotide oxidized -> trans-2-Methylbut-2-enoyl-CoA + Flavin adenine dinucleotide reduced | mitochondrion | 1.3.99.12 | genemark_Scaffold_888-abinit-gene-0.47 | -
enoyl-coa hydratase, 3-Hydroxy-2-methylbutyryl-CoA forming | trans-2-Methylbut-2-enoyl-CoA + H2O -> (S)-3-Hydroxy-2-methylbutyryl-CoA | mitochondrion | 4.2.1.17 | maker_Scaffold_23-augustus-gene-0.68 | -
(2S,3S)-3-hydroxy-2-methylbutanoyl-CoA:NAD+ oxidoreductase | (S)-3-Hydroxy-2-methylbutyryl-CoA + Nicotinamide adenine dinucleotide <-> 2-Methyl-3-acetoacetyl-CoA + H+ + Nicotinamide adenine dinucleotide - reduced | mitochondrion | 1.1.1.35 | (maker_Scaffold_1108-snap-gene-0.33) or (maker_Scaffold_90-augustus-gene-0.15) | -
Acetyl-CoA C-acyltransferase | 2-Methyl-3-acetoacetyl-CoA + Coenzyme A -> Acetyl-CoA + Propanoyl-CoA | mitochondrion | 2.3.1.16 | maker_Scaffold_53-snap-gene-0.110 | -
dihydrolipoamide dehydrogenase (E3), mitochondrial | Dihydrolipoamide + Nicotinamide adenine dinucleotide <-> H+ + Lipoamide + Nicotinamide adenine dinucleotide - reduced | mitochondrion | 1.8.1.4 | maker_Scaffold_1889-snap-gene-0.22 | -
3-methyl-2-oxobutanoate dehydrogenase, 2-Methyl-1-hydroxybutyl-ThPP transforming | 2-Methyl-1-hydroxybutyl-ThPP + Lipoamide -> S-(2-Methylbutanoyl)-dihydrolipoamide + Thiamine diphosphate | mitochondrion | 1.2.4.4 | genemark_Scaffold_179-abinit-gene-0.24 and maker_Scaffold_814-augustus-gene-0.25 | -
dihydrolipoyllysine-residue (2-methylpropanoyl)transferase, 2-Methylbutanoyl-CoA forming | S-(2-Methylbutanoyl)-dihydrolipoamide + Coenzyme A -> (S)-2-Methylbutanoyl-CoA + Dihydrolipoamide | mitochondrion | 2.3.1.168 | maker_Scaffold_635-augustus-gene-0.162 | -
3-methyl-2-oxobutanoate dehydrogenase | 3-Methyl-2-oxobutanoate + H+ + Thiamine diphosphate -> 2-Methyl-1-hydroxypropyl-ThPP + CO2 | mitochondrion | 1.2.4.4 | genemark_Scaffold_179-abinit-gene-0.24 and maker_Scaffold_814-augustus-gene-0.25 | -
3-methyl-2-oxobutanoate dehydrogenase, 2-Methyl-1-hydroxypropyl-ThPP transforming | 2-Methyl-1-hydroxypropyl-ThPP + Lipoamide -> S-(2-Methylpropanoyl)-dihydrolipoamide + Thiamine diphosphate | mitochondrion | 1.2.4.4 | genemark_Scaffold_179-abinit-gene-0.24 and maker_Scaffold_814-augustus-gene-0.25 | -
dihydrolipoyllysine-residue (2-methylpropanoyl)transferase, Isobutyryl-CoA forming | S-(2-Methylpropanoyl)-dihydrolipoamide + Coenzyme A -> Dihydrolipoamide + Isobutyryl-CoA | mitochondrion | 2.3.1.168 | maker_Scaffold_635-augustus-gene-0.162 | -
2-methylacyl-coa dehydrogenase, 2-Methylprop-2-enoyl-CoA forming | Flavin adenine dinucleotide oxidized + Isobutyryl-CoA -> 2-Methylprop-2-enoyl-CoA + Flavin adenine dinucleotide reduced | mitochondrion | 1.3.99.12 | genemark_Scaffold_888-abinit-gene-0.47 | -
enoyl-coa hydratase, 3-Hydroxyisobutyryl-CoA forming | 2-Methylprop-2-enoyl-CoA + H2O -> (S)-3-Hydroxyisobutyryl-CoA | mitochondrion | 4.2.1.17 | maker_Scaffold_23-augustus-gene-0.68 | -
3-hydroxyisobutyryl-coa hydrolase, mitochondrial | (S)-3-Hydroxyisobutyryl-CoA + H2O -> (S)-3-Hydroxyisobutyrate + Coenzyme A + H+ | mitochondrion | 3.1.2.4 | maker_Scaffold_143-augustus-gene-0.221 | -
3-Hydroxy-2-methylpropanoate:NAD+ oxidoreductase | (S)-3-Hydroxyisobutyrate + Nicotinamide adenine dinucleotide <-> H+ + (S)-Methylmalonate semialdehyde + Nicotinamide adenine dinucleotide - reduced | mitochondrion | 1.1.1.31, 1.1.1.35 | (maker_Scaffold_1108-snap-gene-0.33) or (maker_Scaffold_90-augustus-gene-0.15) | -
aldehyde dehydrogenase (NAD+) | H2O + (S)-Methylmalonate semialdehyde + Nicotinamide adenine dinucleotide -> 2 H+ + Methylmalonate + Nicotinamide adenine dinucleotide - reduced | mitochondrion | 1.2.1.3 | (genemark_Scaffold_1312-abinit-gene-0.9) or (maker_Scaffold_609-augustus-gene-0.65) | -
methylmalonate:CoA ligase (AMP-forming) | ATP + Coenzyme A + Methylmalonate -> AMP + Diphosphate + mmcoa-R | mitochondrion | 6.2.1.- | genemark_Scaffold_805-abinit-gene-0.24 | -
methylmalonate-semialdehyde dehydrogenase (acylating) | Coenzyme A + (S)-Methylmalonate semialdehyde + Nicotinamide adenine dinucleotide -> CO2 + Nicotinamide adenine dinucleotide - reduced + Propanoyl-CoA | mitochondrion | 1.2.1.27 | genemark_Scaffold_1312-abinit-gene-0.9 | -
3-methyl-2-oxobutanoate dehydrogenase, 3-Methyl-2-oxopentanoate transforming | (S)-3-Methyl-2-oxopentanoate + H+ + Thiamine diphosphate -> 2-Methyl-1-hydroxybutyl-ThPP + CO2 | mitochondrion | 1.2.4.4 | genemark_Scaffold_179-abinit-gene-0.24 and maker_Scaffold_814-augustus-gene-0.25 | -
3-methyl-2-oxobutanoate dehydrogenase, 4-Methyl-2-oxopentanoate transforming | 4-Methyl-2-oxopentanoate + H+ + Thiamine diphosphate -> 3-Methyl-1-hydroxybutyl-ThPP + CO2 | mitochondrion | 1.2.4.4 | genemark_Scaffold_179-abinit-gene-0.24 and maker_Scaffold_814-augustus-gene-0.25 | -
3-methyl-2-oxobutanoate dehydrogenase, 3-Methyl-1-hydroxybutyl-ThPP transforming | 3-Methyl-1-hydroxybutyl-ThPP + Lipoamide -> S-(3-Methylbutanoyl)-dihydrolipoamide + Thiamine diphosphate | mitochondrion | 1.2.4.4 | genemark_Scaffold_179-abinit-gene-0.24 and maker_Scaffold_814-augustus-gene-0.25 | -
dihydrolipoyllysine-residue (2-methylpropanoyl)transferase, Isovaleryl-CoA forming | S-(3-Methylbutanoyl)-dihydrolipoamide + Coenzyme A -> Dihydrolipoamide + Isovaleryl-CoA | mitochondrion | 2.3.1.168 | maker_Scaffold_635-augustus-gene-0.162 | -
isovaleryl-coa dehydrogenase | Flavin adenine dinucleotide oxidized + Isovaleryl-CoA -> 3-Methylbut-2-enoyl-CoA + Flavin adenine dinucleotide reduced | mitochondrion | 1.3.99.10 | genemark_Scaffold_888-abinit-gene-0.47 | -
enoyl-coa hydratase, 3-Hydroxyisovaleryl-CoA forming | 3-Methylbut-2-enoyl-CoA + H2O <-> 3-Hydroxyisovaleryl-CoA | mitochondrion | 4.2.1.17 | maker_Scaffold_23-augustus-gene-0.68 | -
methylcrotonoyl-coa carboxylase | 3-Methylbut-2-enoyl-CoA + ATP + Bicarbonate -> 3-Methylglutaconyl-CoA + ADP + Phosphate | mitochondrion | 6.4.1.4 | (augustus_masked_Scaffold_805-abinit-gene-0.15) or (maker_Scaffold_178-augustus-gene-0.124 and maker_Scaffold_756-augustus-gene-0.65) | -
branched-chain-amino-acid transaminase | (S)-3-Methyl-2-oxopentanoate + L-Glutamate <-> 2-Oxoglutarate + L-Isoleucine | cytoplasm | 2.6.1.42 | maker_Scaffold_1306-snap-gene-0.47 | -
branched-chain-amino-acid transaminase, glutamate forming | 2-Oxoglutarate + L-Leucine <-> 4-Methyl-2-oxopentanoate + L-Glutamate | cytoplasm | 2.6.1.42 | maker_Scaffold_1306-snap-gene-0.47 | -
branched-chain-amino-acid transaminase, valine forming | 2-Oxoglutarate + L-Valine -> 3-Methyl-2-oxobutanoate + L-Glutamate | cytoplasm | 2.6.1.42 | maker_Scaffold_1306-snap-gene-0.47 | -
branched-chain-amino-acid transaminase, glutamate forming, chloroplast | 2-Oxoglutarate + L-Leucine <-> 4-Methyl-2-oxopentanoate + L-Glutamate | chloroplast | 2.6.1.42 | maker_Scaffold_1306-snap-gene-0.47 | -
branched-chain-amino-acid transaminase, chloroplast | (S)-3-Methyl-2-oxopentanoate + L-Glutamate <-> 2-Oxoglutarate + L-Isoleucine | chloroplast | 2.6.1.42 | maker_Scaffold_1306-snap-gene-0.47 | -
branched-chain-amino-acid transaminase, valine forming, chloroplast | 2-Oxoglutarate + L-Valine -> 3-Methyl-2-oxobutanoate + L-Glutamate | chloroplast | 2.6.1.42 | maker_Scaffold_1306-snap-gene-0.47 | -

Subsystem: Valine, leucine and isoleucine degradation